One subsystem of The Consensus Genome-Scale Metabolic Model of Yeast (hongzhonglu/digital_cell_course), a genome-scale metabolic model of Saccharomyces cerevisiae S288C: 5 reactions and 4 genes.

1. 8-amino-7-oxononanoate synthase
   H+ + L-alanine + pimeloyl-CoA → 8-amino-7-oxononanoate + CO2 + CoA  (cytoplasm)
   Evidence: PMID 16269718
   Note: model.S(601,77) curated (PR #222)

2. adenosylmethionine-8-amino-7-oxononanoate transaminase, EC 2.6.1.62
   8-amino-7-oxononanoate + S-adenosyl-L-methionine ⇌ 7,8-diaminononanoate + S-adenosyl-4-methylthio-2-oxobutanoate  (cytoplasm)
   Genes: BIO3

3. dethiobiotin synthase, EC 6.3.3.3
   7,8-diaminononanoate + ATP + CO2 ⇌ ADP + dethiobiotin + 3 H+ + phosphate  (cytoplasm)
   Genes: BIO4

4. biotin synthase, EC 2.8.1.6
   dethiobiotin + polysulphur ⇌ biotin + 2 H+  (cytoplasm)
   Genes: BIO2

5. biotin-[acetyl-CoA-carboxylase] ligase, EC 6.3.4.-, 6.3.4.10, 6.3.4.11, 6.3.4.15, 6.3.4.9
   ATP + biotin + H+ → biotinyl-5'-AMP + diphosphate  (cytoplasm)
   Genes: BPL1
   Evidence: PMID 9688262

Genes: BIO3, BIO2, BPL1, BIO4

Subsystem: Biotin metabolism